1717.498 (emmamglass/Bacterial_Pathogens_GENRE_Database): Thiamine metabolism
Organism: Corynebacterium diphtheriae
9 reactions and 10 genes.
The model file names no subsystems; reactions are grouped by the subsystem or pathway that their identifiers have in BiGG, VMH, KEGG or MetaCyc, so a group may be only a fragment of its pathway.
Gene identifiers with a prefix, such as cda:CDHC04_0025, appear to be sequence matches in KEGG and can belong to other species.

1. rxn02485 (rxn02485_c)
   Toxopyrimidine => AIR  (cytosol)
   Genes: cda:CDHC04_0025

2. Hydroxymethylpyrimidine Kinase (Phosphorylating) (rxn28046_c), EC 2.7.1.49
   ATP + Toxopyrimidine <=> ADP + H+ + 4-Amino-5-phosphomethyl-2-methylpyrimidine  (cytosol)
   Genes: cdz:CD31A_0034

3. Hydroxymethylpyrimidine Phosphokinase (rxn28109_c), EC 2.7.4.7
   4-Amino-5-phosphomethyl-2-methylpyrimidine + ATP <=> ADP + 4-Amino-2-methyl-5-diphosphomethylpyrimidine  (cytosol)
   Genes: cdz:CD31A_0034

4. Tmp-Ppase (rxn29006_c), EC 2.5.1.3
   4-Methyl-5--2-phosphoethyl-thiazole + 4-Amino-2-methyl-5-diphosphomethylpyrimidine + H+ <=> PPi + Thiamine phosphate  (cytosol)
   Genes: cdr:CDHC03_0030

5. Rxnqt-4191.D (rxn33098_c), EC 3.1.3.-, 3.1.3.100, 3.1.3.2
   Thiamine phosphate + H2O => Thiamin + Phosphate + H+  (cytosol)
   Genes: cde:CDHC02_0649 or llm:llmg_1854 or psuu:Psuf_007680

6. Thiamin Diphosphate Phosphohydrolase (rxn31790_c), EC 3.6.1.15
   H2O + TPP <=> Phosphate + H+ + Thiamine phosphate  (cytosol)
   Genes: cde:CDHC02_0649 or psuu:Psuf_007680

7. ATP:thiamin-phosphate phosphotransferase (rxn38718_c), EC 2.7.4.16
   ATP + Thiamine phosphate => ADP + TPP  (cytosol)
   Genes: ptu:PTUN_a1030 or cdw:CDPW8_1111

8. 1-Deoxy-D-Xylulose-5-Phosphate Synthase (rxn27845_c), EC 2.2.1.7
   Pyruvate + H+ + Glyceraldehyde3-phosphate => CO2 + 1-deoxy-D-xylulose5-phosphate  (cytosol)
   Genes: cdh:CDB402_1308

9. glycine oxidase (rxn07295_c), EC 1.4.3.19
   Glycine => Iminoglycine + 2 H+  (cytosol)
   Genes: cdb:CDBH8_0033

Genes: cde:CDHC02_0649, llm:llmg_1854, psuu:Psuf_007680, cda:CDHC04_0025, ptu:PTUN_a1030, cdw:CDPW8_1111, cdr:CDHC03_0030, cdz:CD31A_0034, cdh:CDB402_1308, cdb:CDBH8_0033